Cardiolipin Biosynthesis CL(18:2(9Z,12Z)/14:0/14:0/22:6(4Z,7Z,10Z,13Z,16Z,19Z)) (SMP0294238)

Organism: Mus musculus
Category: Metabolite Pathway / Metabolic

Description:
Cardiolipin (CL) is an important component of the inner mitochondrial membrane where it constitutes about 20% of the total lipid composition. It is essential for the optimal function of numerous enzymes that are involved in mitochondrial energy metabolism (Wikipedia). Cardiolipin biosynthesis occurs mainly in the mitochondria, but there also exists an alternative synthesis route for CDP-diacylglycerol that takes place in the endoplasmic reticulum. This second route may supplement this pathway. All membrane-localized enzymes are coloured dark green in the image. First, dihydroxyacetone phosphate (or glycerone phosphate) from glycolysis is used by the cytosolic enzyme glycerol-3-phosphate dehydrogenase [NAD(+)] to synthesize sn-glycerol 3-phosphate. Second, the mitochondrial outer membrane enzyme glycerol-3-phosphate acyltransferase esterifies an acyl-group to the sn-1 position of sn-glycerol 3-phosphate to form 1-acyl-sn-glycerol 3-phosphate (lysophosphatidic acid or LPA). Third, the enzyme 1-acyl-sn-glycerol-3-phosphate acyltransferase converts LPA into phosphatidic acid (PA or 1,2-diacyl-sn-glycerol 3-phosphate) by esterifying an acyl-group to the sn-2 position of the glycerol backbone. PA is then transferred to the inner mitochondrial membrane to continue cardiolipin synthesis. Fourth, magnesium-dependent phosphatidate cytidylyltransferase catalyzes the conversion of PA into CDP-diacylglycerol. Fifth, CDP-diacylglycerol--glycerol-3-phosphate 3-phosphatidyltransferase synthesizes phosphatidylglycerophosphate (PGP). Sixth, phosphatidylglycerophosphatase and protein-tyrosine phosphatase dephosphorylates PGP to form phosphatidylglycerol (PG). Last, cardiolipin synthase catalyzes the synthesis of cardiolipin by transferring a phosphatidyl group from a second CDP-diacylglycerol to PG. It requires a divalent metal cation cofactor.

References:
PMID 3027100, PMID 3755721, PMID 3015943, PMID 1721057, PMID 16682971, PMID 16141072